NAD Metabolism in an organism or community that the file does not name
Subsystem of SRR9220717.asm1 (Gibbons-Lab/2021_microbiome_course_data), a genome-scale metabolic model of an organism or community that the file does not name. It holds 5 reactions and 6 genes.
The model file names no subsystems; reactions are grouped by the subsystem or pathway that their identifiers have in BiGG, VMH, KEGG or MetaCyc, so a group may be only a fragment of its pathway.

reaction | equation | compartment | EC | gene rule | PMID
DNADDP: Deamino-NAD+ nucleotidohydrolase | Deamino-NAD+ + H2O => AMP + 2 H+ + Nicotinate D-ribonucleotide | cytosol | 3.6.1.22, 3.6.1.9 | k141_178_11 | -
NT5C: 5'-nucleotidase | H2O + Nicotinate D-ribonucleotide => Nicotinate D-ribonucleoside + Phosphate | cytosol | 3.1.3.-, 3.1.3.5 | k141_141_255 or k141_172_111 or k141_190_14 | -
NADS2: Nicotinate-mononucleotide adenylyltransferase | ATP + Deamino-NAD+ + L-Glutamine + H2O => AMP + L-Glutamate + H+ + Nicotinamide adenine dinucleotide + Diphosphate | cytosol | 6.3.5.1 | k141_215_129 | -
NMNHYD: Nicotinamide ribonucleotide phosphohydrolase | H2O + NMN => Phosphate + N Ribosylnicotinamide | cytosol | 3.1.3.-, 3.1.3.5 | k141_141_255 or k141_172_111 or k141_190_14 | -
PNP: Purine nucleoside phosphorylase | Phosphate + N Ribosylnicotinamide <=> H+ + Nicotinamide + Alpha-D-Ribose 1-phosphate | cytosol | 2.4.2.1 | k141_193_6 | -

Genes: k141_178_11, k141_215_129, k141_141_255, k141_172_111, k141_190_14, k141_193_6